# D-Amino acid metabolism - Streptomyces sp. TN58
KEGG pathway sttn00470
Organism: Streptomyces sp. TN58 (Prokaryotes > Bacteria > Actinomycetota > Streptomyces)
Genes are placed on KEGG's reference pathway by orthology. The organism may not use every step.
Class: Metabolism > Metabolism of other amino acids

## Reactions
cis-4-Hydroxy-D-proline => 1-Pyrroline-4-hydroxy-2-carboxylate. cis-4-Hydroxy-D-proline + Acceptor <=> 1-Pyrroline-4-hydroxy-2-carboxylate + Reduced acceptor (R11428, EC 1.5.99.-). Catalysed by D-hydroxyproline dehydrogenase subunit beta: BSL84_25800; D-hydroxyproline dehydrogenase subunit alpha: BSL84_25810.
1-Pyrroline-4-hydroxy-2-carboxylate => 2,5-Dioxopentanoate. 1-Pyrroline-4-hydroxy-2-carboxylate + H2O <=> 2,5-Dioxopentanoate + Ammonia (R02280, EC 3.5.4.22). Catalysed by 1-pyrroline-4-hydroxy-2-carboxylate deaminase: BSL84_25815.
D-Arginine => D-Ornithine. D-Arginine + H2O <=> D-Ornithine + Urea (R02458, EC 3.5.3.10). Catalysed by guanidinobutyrase / D-arginase: BSL84_11880.
L-Alanine <=> D-Alanine (R00401, EC 5.1.1.1). Catalysed by alanine racemase: BSL84_20165.
D-Alanine => D-Alanyl-D-alanine. ATP + 2 D-Alanine <=> ADP + Orthophosphate + D-Alanyl-D-alanine (R01150, EC 6.3.2.4). Catalysed by D-alanine-D-alanine ligase: BSL84_23895.
D-Glutamine => D-Glutamate. D-Glutamine + H2O <=> D-Glutamate + Ammonia (R01579, EC 3.5.1.2). Catalysed by glutaminase: BSL84_19480; phosphoribosylformylglycinamidine synthase subunit PurQ / glutaminase: BSL84_18670.
D-Glutamate => UDP-N-acetylmuramoyl-L-alanyl-D-glutamate. ATP + UDP-N-acetylmuramoyl-L-alanine + D-Glutamate <=> ADP + Orthophosphate + UDP-N-acetylmuramoyl-L-alanyl-D-glutamate (R02783, EC 6.3.2.9). Catalysed by UDP-N-acetylmuramoylalanine--D-glutamate ligase: murD (BSL84_09120).
L-Glutamate <=> D-Glutamate (R00260, EC 5.1.1.3). Catalysed by glutamate racemase: BSL84_03715.
L-Proline <=> D-Proline (R01255, EC 5.1.1.4). Catalysed by proline racemase: BSL84_25820, BSL84_25825.
LL-2,6-Diaminoheptanedioate <=> meso-2,6-Diaminoheptanedioate (R02735, EC 5.1.1.7). Catalysed by diaminopimelate epimerase: BSL84_24810.
meso-2,6-Diaminoheptanedioate => L-Lysine. meso-2,6-Diaminoheptanedioate <=> L-Lysine + CO2 (R00451, EC 4.1.1.20). Catalysed by diaminopimelate decarboxylase: BSL84_13240, BSL84_22880, BSL84_25405.
